A KEGG organism pathway
Organism: Rhizobium sp. 11515TR (Prokaryotes > Bacteria > Alphaproteobacteria > Rhizobium)
Genes are placed on KEGG's reference pathway by orthology. The organism may not use every step.

Reaction sequence 1
(1) Acetyl-CoA + Oxaloacetate <=> Citrate. Citrate + CoA <=> Acetyl-CoA + H2O + Oxaloacetate (R00351, EC 2.3.3.1). Catalysed by citrate synthase: gltA (CKA34_12005), CKA34_12665, CKA34_12670.
(2) Citrate <=> Isocitrate. Citrate <=> cis-Aconitate + H2O (R01325, EC 4.2.1.3). Catalysed by aconitate hydratase: acnA (CKA34_00375). Then: Isocitrate <=> cis-Aconitate + H2O (R01900, EC 4.2.1.3). Catalysed by aconitate hydratase: acnA. Alternatively: Citrate <=> Isocitrate (R01324, EC 4.2.1.3). Catalysed by aconitate hydratase: acnA.
(3) Isocitrate => 2-Oxoglutarate. Isocitrate + NADP+ <=> Oxalosuccinate + NADPH + H+ (R01899, EC 1.1.1.42). Catalysed by isocitrate dehydrogenase: CKA34_13335. Then: Oxalosuccinate <=> 2-Oxoglutarate + CO2 (R00268, EC 1.1.1.42). Catalysed by isocitrate dehydrogenase: CKA34_13335. Alternatively: Isocitrate + NADP+ <=> 2-Oxoglutarate + CO2 + NADPH + H+ (R00267, EC 1.1.1.42). Catalysed by isocitrate dehydrogenase: CKA34_13335.
(4) 2-Oxoglutarate + Enzyme N6-(lipoyl)lysine => [Dihydrolipoyllysine-residue succinyltransferase] S-succinyldihydrolipoyllysine. 2-Oxoglutarate + Thiamin diphosphate <=> 3-Carboxy-1-hydroxypropyl-ThPP + CO2 (R00621, EC 1.2.4.2). Catalysed by 2-oxoglutarate dehydrogenase E1 component: CKA34_00110. Then: 3-Carboxy-1-hydroxypropyl-ThPP + Enzyme N6-(lipoyl)lysine <=> [Dihydrolipoyllysine-residue succinyltransferase] S-succinyldihydrolipoyllysine + Thiamin diphosphate (R03316, EC 1.2.4.2). Catalysed by 2-oxoglutarate dehydrogenase E1 component: CKA34_00110. Alternatively: 2-Oxoglutarate + Enzyme N6-(lipoyl)lysine <=> [Dihydrolipoyllysine-residue succinyltransferase] S-succinyldihydrolipoyllysine + CO2 (R01700, EC 1.2.4.2). Catalysed by 2-oxoglutarate dehydrogenase E1 component: CKA34_00110.
(5) [Dihydrolipoyllysine-residue succinyltransferase] S-succinyldihydrolipoyllysine <=> Succinyl-CoA + Enzyme N6-(dihydrolipoyl)lysine. Succinyl-CoA + Enzyme N6-(dihydrolipoyl)lysine <=> CoA + [Dihydrolipoyllysine-residue succinyltransferase] S-succinyldihydrolipoyllysine (R02570, EC 2.3.1.61). Catalysed by 2-oxoglutarate dehydrogenase E2 component (dihydrolipoamide succinyltransferase): CKA34_00100, CKA34_24885.
(6) Enzyme N6-(dihydrolipoyl)lysine <=> Enzyme N6-(lipoyl)lysine. Enzyme N6-(dihydrolipoyl)lysine + NAD+ <=> Enzyme N6-(lipoyl)lysine + NADH + H+ (R07618, EC 1.8.1.4). Catalysed by dihydrolipoyl dehydrogenase: CKA34_00075, lpdA (CKA34_12060), lpdA (CKA34_29690).
(7) Succinyl-CoA <=> Succinate. ATP + Succinate + CoA <=> ADP + Orthophosphate + Succinyl-CoA (R00405, EC 6.2.1.5). Catalysed by succinyl-CoA synthetase alpha subunit: CKA34_00115; succinyl-CoA synthetase beta subunit: CKA34_00125.
(8) Succinate <=> Fumarate. Quinone + Succinate <=> Hydroquinone + Fumarate (R02164, EC 1.3.5.1). Catalysed by succinate dehydrogenase flavoprotein subunit: CKA34_00150; succinate dehydrogenase iron-sulfur subunit: CKA34_00145; succinate dehydrogenase cytochrome b subunit: sdhC (CKA34_00160); succinate dehydrogenase membrane anchor subunit: sdhD (CKA34_00155).
(9) Fumarate <=> (S)-Malate. (S)-Malate <=> Fumarate + H2O (R01082, EC 4.2.1.2). Catalysed by fumarate hydratase, class I: CKA34_13615; fumarate hydratase, class II: fumC (CKA34_13610).
(10) (S)-Malate <=> Oxaloacetate. (S)-Malate + NAD+ <=> Oxaloacetate + NADH + H+ (R00342, EC 1.1.1.37). Catalysed by malate dehydrogenase: mdh (CKA34_00130).

Reaction sequence 2
(1) Pyruvate + Thiamin diphosphate => 2-(alpha-Hydroxyethyl)thiamine diphosphate. Pyruvate + Thiamin diphosphate <=> 2-(alpha-Hydroxyethyl)thiamine diphosphate + CO2 (R00014, EC 1.2.4.1). Catalysed by pyruvate dehydrogenase E1 component subunit alpha: pdhA (CKA34_12040); pyruvate dehydrogenase E1 component subunit beta: CKA34_12045.
(2) 2-(alpha-Hydroxyethyl)thiamine diphosphate + Enzyme N6-(lipoyl)lysine <=> [Dihydrolipoyllysine-residue acetyltransferase] S-acetyldihydrolipoyllysine + Thiamin diphosphate (R03270, EC 1.2.4.1). Catalysed by pyruvate dehydrogenase E1 component subunit alpha: pdhA; pyruvate dehydrogenase E1 component subunit beta: CKA34_12045.
(3) [Dihydrolipoyllysine-residue acetyltransferase] S-acetyldihydrolipoyllysine <=> Acetyl-CoA + Enzyme N6-(dihydrolipoyl)lysine. Acetyl-CoA + Enzyme N6-(dihydrolipoyl)lysine <=> CoA + [Dihydrolipoyllysine-residue acetyltransferase] S-acetyldihydrolipoyllysine (R02569, EC 2.3.1.12). Catalysed by pyruvate dehydrogenase E2 component (dihydrolipoyllysine-residue acetyltransferase): CKA34_12050.
Alternative to steps 1-3: Pyruvate => Acetyl-CoA. Pyruvate + CoA + NAD+ <=> Acetyl-CoA + CO2 + NADH + H+ (R00209, EC 1.2.1.104). Catalysed by pyruvate dehydrogenase E1 component subunit alpha: pdhA; pyruvate dehydrogenase E1 component subunit beta: CKA34_12045; dihydrolipoyl dehydrogenase: CKA34_00075, lpdA; pyruvate dehydrogenase E2 component (dihydrolipoyllysine-residue acetyltransferase): CKA34_12050.
(4) Enzyme N6-(dihydrolipoyl)lysine <=> Enzyme N6-(lipoyl)lysine. Reaction R07618 (CKA34_00075, lpdA), as in step 6 of reaction sequence 1.

Further reactions
Oxaloacetate => Phosphoenolpyruvate. ATP + Oxaloacetate <=> ADP + Phosphoenolpyruvate + CO2 (R00341, EC 4.1.1.49). Catalysed by phosphoenolpyruvate carboxykinase (ATP): CKA34_03040.
Pyruvate => Oxaloacetate. ATP + Pyruvate + HCO3- <=> ADP + Orthophosphate + Oxaloacetate (R00344, EC 6.4.1.1). Catalysed by pyruvate carboxylase: pyc (CKA34_01355).

Compounds on the reference map, across all species
Pyruvate; Acetyl-CoA; 2-Oxoglutarate; Oxaloacetate; Succinate; Thiamin diphosphate; Phosphoenolpyruvate; Succinyl-CoA; Fumarate; (S)-Malate; Citrate; Isocitrate; cis-Aconitate; 2-(alpha-Hydroxyethyl)thiamine diphosphate; Oxalosuccinate; 3-Carboxy-1-hydroxypropyl-ThPP; Enzyme N6-(lipoyl)lysine; Enzyme N6-(dihydrolipoyl)lysine; [Dihydrolipoyllysine-residue succinyltransferase] S-succinyldihydrolipoyllysine; [Dihydrolipoyllysine-residue acetyltransferase] S-acetyldihydrolipoyllysine

This pathway is Citrate cycle (TCA cycle) - Rhizobium sp. 11515TR.
KEGG pathway rhr00020
Class: Metabolism > Carbohydrate metabolism

The citrate cycle (TCA cycle, Krebs cycle) is an important aerobic pathway for the final steps of the oxidation of carbohydrates and fatty acids. The cycle starts with acetyl-CoA, the activated form of acetate, derived from glycolysis and pyruvate oxidation for carbohydrates and from beta oxidation of fatty acids. The two-carbon acetyl group in acetyl-CoA is transferred to the four-carbon compound of oxaloacetate to form the six-carbon compound of citrate. In a series of reactions two carbons in citrate are oxidized to CO2 and the reaction pathway supplies NADH for use in the oxidative phosphorylation and other metabolic processes. The pathway also supplies important precursor metabolites including 2-oxoglutarate. At the end of the cycle the remaining four-carbon part is transformed back to oxaloacetate. According to the genome sequence data, many organisms seem to lack genes for the full cycle, but contain genes for specific segments.

Modules complete in this genome
Citrate cycle, first carbon oxidation, oxaloacetate => 2-oxoglutarate (M00010)
Citrate cycle, second carbon oxidation, 2-oxoglutarate => oxaloacetate (M00011)
Gluconeogenesis, oxaloacetate => fructose-6P (M00003)
Citrate cycle (TCA cycle, Krebs cycle) (M00009)
Pyruvate oxidation, pyruvate => acetyl-CoA (M00307)

Related pathways
Glycolysis / Gluconeogenesis; Ascorbate and aldarate metabolism; Fatty acid biosynthesis; Fatty acid degradation; Oxidative phosphorylation; Arginine biosynthesis; Alanine, aspartate and glutamate metabolism; Valine, leucine and isoleucine degradation; Tyrosine metabolism; D-Amino acid metabolism; Glyoxylate and dicarboxylate metabolism
